Valine, leucine, and isoleucine metabolism in Escherichia coli 179550
Subsystem of AGORA2 Escherichia coli 179550, a genome-scale metabolic model of Escherichia coli 179550, version 2.01. It holds 32 reactions and 40 genes.

1. acyl-CoA dehydrogenase (Isobutiryl-CoA) (ACOADH2), EC 1.3.8.1
   2 isobutyryl-CoA(4-) + O2 => 2 2-Methylprop-2-enoyl-CoA + 2 H2O  (cytosol)
   Genes: EC179550_RS03585

2. (2S)-alpha-Leucine 2,3-aminomutase (ALAM)
   L-leucine <=> (3R)-beta-Leucine  (cytosol)
   Genes: EC179550_RS14345

3. dihydroxy-acid dehydratase (2,3-dihydroxy-3-methylbutanoate) (DHAD1), EC 4.2.1.9
   (R)-2,3-Dihydroxy-3-methylbutanoate => 3-methyl-2-oxobutanoate + H2O  (cytosol)
   Genes: 1116109.3.4302.peg

4. 3-methyl-2-oxobutanoate synthase (3MOBS), EC 2.3.3.13, 4.1.3.12
   3-Carboxy-3-hydroxy-4-methylpentanoate + CoA + H+ <=> 3-methyl-2-oxobutanoate + Acetyl-CoA + H2O  (cytosol)
   Genes: 1116109.3.446.peg

5. Valine Transaminase (VALTA), EC 2.6.1.42, 2.6.1.6
   2-Oxoglutarate + L-valine <=> 3-methyl-2-oxobutanoate + L-glutamate  (cytosol)
   Genes: 1116109.3.4301_18.peg

6. Valine-pyruvate aminotransferase, reversible (VPAMTr), EC 2.6.1.66
   Pyruvate + L-valine <=> 3-methyl-2-oxobutanoate + L-alanine  (cytosol)
   Genes: 1116109.3.4102.peg

7. Isoleucine Transaminase (ILETA), EC 2.6.1.42
   2-Oxoglutarate + L-isoleucine <=> 3-methyl-2-oxopentanoate + L-glutamate  (cytosol)
   Genes: 1116109.3.4301_18.peg

8. 2-oxoisovalerate dehydrogenase (acylating; 3-methyl-2-oxopentanoate) (OIVD3), EC 1.2.1.25
   3-methyl-2-oxopentanoate + CoA + NAD+ => 2-methylbutanoyl-CoA(4-) + CO2 + NADH  (cytosol)

9. (S)-2-methylbutanoyl-CoA:oxygen 2,3-oxidoreductase (ACOAD20), EC 1.3.8.1
   2 2-methylbutanoyl-CoA(4-) + O2 => 2 2-methylcrotonoyl-CoA(4-) + 2 H2O  (cytosol)
   Genes: EC179550_RS03585

10. Leucine Transaminase (LEUTA), EC 2.6.1.42, 2.6.1.6, 2.6.1.67
   2-Oxoglutarate + L-leucine <=> 4-methyl-2-oxopentanoate + L-glutamate  (cytosol)
   Genes: 1116109.3.4301_18.peg

11. 2-oxoisovalerate dehydrogenase (acylating; 4-methyl-2-oxopentaoate) (OIVD1r), EC 1.2.1.25
   4-methyl-2-oxopentanoate + CoA + NAD+ <=> CO2 + Isovaleryl-CoA + NADH  (cytosol)

12. 3 hydroxyisobutyrate dehydrogenase (HIBD), EC 1.1.1.31
   3-hydroxy-2-methylpropanoate + NAD+ => 2-methyl-3-oxopropanoate + H+ + NADH  (cytosol)
   Genes: EC179550_RS23150 or EC179550_RS14755

13. (2R,3S)-3-methylmalate:NAD+ oxidoreductase (IPMD2)
   D-erythro-3-Methylmalate + NAD+ => 2-Oxobutanoate + CO2 + NADH  (cytosol)
   Genes: 1116109.3.445.peg

14. (S)-2-Aceto-2-hydroxybutanoate pyruvate-lyase (carboxylating) (ACHBPL), EC 2.2.1.6
   2-Oxobutanoate + Hydroxy ethyl Thiamin diphosphate <=> (S)-2-Aceto-2-hydroxybutanoate + Thiamine diphosphate  (cytosol)
   Genes: 1116109.3.3438_7.peg or 1116109.3.4206_7.peg or 1116109.3.4207_6.peg or 1116109.3.4299_6.peg or 1116109.3.4300_7.peg or 1116109.3.450_6.peg or 1116109.3.451_7.peg

15. (S)-2-Aceto-2-hydroxybutanoate isomerase (2AHBUTI), EC 1.1.1.86, 5.4.99.3
   (S)-2-Aceto-2-hydroxybutanoate <=> (R)-3-Hydroxy-3-methyl-2-oxopentanoate  (cytosol)
   Genes: (EC179550_RS22755 or WP_001388702.1) or (WP_001388702.1 or EC179550_RS22755)

16. (R)-2,3-Dihydroxy-3-methylpentanoate:NADP+ oxidoreductase (23DHMPO), EC 1.1.1.86
   (R)-2,3-Dihydroxy-3-methylpentanoate + NADP+ <=> (R)-3-Hydroxy-3-methyl-2-oxopentanoate + H+ + NADPH  (cytosol)
   Genes: (WP_001388702.1 or EC179550_RS22755) or (EC179550_RS22755 or WP_001388702.1)

17. ketol-acid reductoisomerase (2-Acetolactate) (KARA2), EC 1.1.1.86
   (S)-2-Aceto-2-hydroxybutanoate + H+ + NADPH <=> (R)-2,3-Dihydroxy-3-methylpentanoate + NADP+  (cytosol)
   Genes: 1116109.3.4305.peg

18. Dihydroxy-acid dehydratase (2,3-dihydroxy-3-methylpentanoate) (DHAD2), EC 4.2.1.9
   (R)-2,3-Dihydroxy-3-methylpentanoate => 3-methyl-2-oxopentanoate + H2O  (cytosol)
   Genes: 1116109.3.4302.peg

19. pyruvatethiamin diphosphate acetaldehydetransferase (ACLS_a), EC 2.2.1.6
   H+ + Pyruvate + Thiamine diphosphate => CO2 + Hydroxy ethyl Thiamin diphosphate  (cytosol)
   Genes: ((EC179550_RS02710 or EC179550_RS22215 or EC179550_RS22725) and (EC179550_RS22730 or EC179550_RS18205 or EC179550_RS18210 or EC179550_RS02715 or EC179550_RS22210 or WP_001252744.1)) or (WP_000003820.1 or EC179550_RS02895) or (WP_000168480.1 or WP_001315617.1)

20. 2-Acetolactate pyruvate-lyase (carboxylating) (ACLS_b), EC 2.2.1.6
   (S)-2-Acetolactate + Thiamine diphosphate <=> Hydroxy ethyl Thiamin diphosphate + Pyruvate  (cytosol)
   Genes: 1116109.3.3438_7.peg or 1116109.3.4206_7.peg or 1116109.3.4207_6.peg or 1116109.3.4299_6.peg or 1116109.3.4300_7.peg or 1116109.3.450_6.peg or 1116109.3.451_7.peg

21. acetolactate synthase (ACLS), EC 2.2.1.6
   H+ + 2 Pyruvate => (S)-2-Acetolactate + CO2  (cytosol)
   Genes: WP_000168480.1 or WP_001315617.1

22. (S)-2-Acetolactate isomerase (ALACI), EC 5.4.99.3, 1.1.1.86
   (S)-2-Acetolactate <=> 2-Oxo-3-hydroxyisovalerate  (cytosol)
   Genes: 1116109.3.4305.peg

23. ketol-acid reductoisomerase (2,3-dihydroxy-3-methylbutanoate) (KARA3), EC 1.1.1.86
   (R)-2,3-Dihydroxy-3-methylbutanoate + NADP+ <=> 2-Oxo-3-hydroxyisovalerate + H+ + NADPH  (cytosol)
   Genes: 1116109.3.4305.peg

24. ketol-acid reductoisomerase (2,3-dihydroxy-3-methylbutanoate) (KARA1), EC 1.1.1.86
   (R)-2,3-Dihydroxy-3-methylbutanoate + NADP+ <=> (S)-2-Acetolactate + H+ + NADPH  (cytosol)
   Genes: 1116109.3.4305.peg

25. Lipoamide synthase (LPAMS), EC 1.2.4.1
   S-Acetyldihydrolipoamide + Thiamine diphosphate => Hydroxy ethyl Thiamin diphosphate + lipoamide  (cytosol)
   Genes: EC179550_RS02895 or WP_000003820.1

26. 3-isopropylmalate dehydrogenase (EC 1.1.1.85) (IPMDr)
   3-Carboxy-2-hydroxy-4-methylpentanoate + NAD+ <=> 3-Carboxy-4-methyl-2-oxopentanoate + H+ + NADH  (cytosol)
   Genes: 1116109.3.445.peg

27. 2-Oxo-4-methyl-3-carboxypentanoate decarboxylation (OMCDC), EC 1.1.1.85
   3-Carboxy-4-methyl-2-oxopentanoate + H+ => 4-methyl-2-oxopentanoate + CO2  (cytosol)

28. 3-isopropylmalate dehydratase (IPPMIa), EC 4.2.1.33
   3-Carboxy-2-hydroxy-4-methylpentanoate <=> 2-Isopropylmaleate + H2O  (cytosol)
   Genes: 1116109.3.443_16.peg or 1116109.3.444_15.peg

29. 2-isopropylmalate hydratase (IPPMIb), EC 4.2.1.33
   2-Isopropylmaleate + H2O <=> 3-Carboxy-3-hydroxy-4-methylpentanoate  (cytosol)
   Genes: 1116109.3.443_16.peg or 1116109.3.444_15.peg

30. 2-Methylacetyl-CoA thiolase (MACCOAT), EC 2.3.1.16
   2-methylacetoacetyl-CoA(4-) + CoA => Acetyl-CoA + Propanoyl-CoA  (cytosol)
   Genes: WP_001388103.1 or WP_000438743.1 or EC179550_RS23145 or EC179550_RS14760

31. Methylmalonyl Coenzyme A Decarboxylase (MMCD), EC 4.1.1.9
   H+ + (S)-methylmalonyl-CoA(5-) => CO2 + Propanoyl-CoA  (cytosol)
   Genes: WP_000122063.1 or EC179550_RS17700

32. (2R,3S)-2-methylmalyl-CoA hydro-lyase (2-methylfumaryl-CoA-forming) (MMCOAHL)
   L-erythro-3-Methylmalyl-CoA <=> H2O + H+ + Mesaconyl-CoA  (cytosol)
   Genes: EC179550_RS23150 or EC179550_RS14755